Fatty acid synthesis in an organism or community that the file does not name
Subsystem of NT5032 (franciscozorrilla/melanie_screen_GEMs), a genome-scale metabolic model of an organism or community that the file does not name. It holds 14 reactions and 4 genes.
The model file names no subsystems; reactions are grouped by the subsystem or pathway that their identifiers have in BiGG, VMH, KEGG or MetaCyc, so a group may be only a fragment of its pathway.

reaction | equation | compartment | EC | gene rule | PMID
C100SN: Fatty acid biosynthesis (n-C10:0) | Acetoacetyl-ACP + 11 H+ + 3 Malonyl-[acyl-carrier protein] + 8 Nicotinamide adenine dinucleotide phosphate - reduced -> 3 Acyl carrier protein + 3 CO2 + Decanoyl-ACP (n-C10:0ACP) + 4 H2O + 8 Nicotinamide adenine dinucleotide phosphate | cytosol | - | NZ_CP075979_1_1088 | -
FASC120ACP: Fatty acid biosynthesis (n-C12:0) | Decanoyl-ACP (n-C10:0ACP) + 3 H+ + Malonyl-[acyl-carrier protein] + 2 Nicotinamide adenine dinucleotide phosphate - reduced -> Acyl carrier protein + CO2 + Dodecanoyl-ACP (n-C12:0ACP) + H2O + 2 Nicotinamide adenine dinucleotide phosphate | cytosol | - | NZ_CP075979_1_1088 | -
FASC140ACP: Fatty acid biosynthesis (n-C14:0) | Dodecanoyl-ACP (n-C12:0ACP) + 3 H+ + Malonyl-[acyl-carrier protein] + 2 Nicotinamide adenine dinucleotide phosphate - reduced -> Acyl carrier protein + CO2 + H2O + Myristoyl-ACP (n-C14:0ACP) + 2 Nicotinamide adenine dinucleotide phosphate | cytosol | - | NZ_CP075979_1_1088 | -
FASC160ACP: Fatty acid biosynthesis (n-C16:0) | 3 H+ + Malonyl-[acyl-carrier protein] + Myristoyl-ACP (n-C14:0ACP) + 2 Nicotinamide adenine dinucleotide phosphate - reduced -> Acyl carrier protein + CO2 + H2O + 2 Nicotinamide adenine dinucleotide phosphate + Palmitoyl-ACP (n-C16:0ACP) | cytosol | - | NZ_CP075979_1_1088 | -
FASC180ACP: Fatty acid biosynthesis (n-C18:0) | 3 H+ + Malonyl-[acyl-carrier protein] + 2 Nicotinamide adenine dinucleotide phosphate - reduced + Palmitoyl-ACP (n-C16:0ACP) -> Acyl carrier protein + CO2 + H2O + 2 Nicotinamide adenine dinucleotide phosphate + Octadecanoyl-ACP (n-C18:0ACP) | cytosol | - | NZ_CP075979_1_1088 | -
FASC200ACP: Fatty acid biosynthesis (n-C20:0) | 3 H+ + Malonyl-[acyl-carrier protein] + 2 Nicotinamide adenine dinucleotide phosphate - reduced + Octadecanoyl-ACP (n-C18:0ACP) -> Acyl carrier protein + CO2 + H2O + 2 Nicotinamide adenine dinucleotide phosphate + Eicosanoyl-ACP (n-C20:0) | cytosol | - | NZ_CP075979_1_1088 | -
FASC181ACP: Fatty acid biosynthesis (n-C18:1) | 2 H+ + Malonyl-[acyl-carrier protein] + Nicotinamide adenine dinucleotide phosphate - reduced + Palmitoyl-ACP (n-C16:0ACP) -> Acyl carrier protein + CO2 + H2O + Nicotinamide adenine dinucleotide phosphate + Cis-octadec-11-enoyl-[acyl-carrier protein] (n-C18:1) | cytosol | - | NZ_CP075979_1_1088 | -
KAS_HP2: KAS HP2 | 2 H+ + Malonyl-[acyl-carrier protein] + Nicotinamide adenine dinucleotide phosphate - reduced + Palmitoyl-ACP (n-C16:0ACP) -> (R)-3-Hydroxyoctadecanoyl-[acyl-carrier protein] + Acyl carrier protein + CO2 + Nicotinamide adenine dinucleotide phosphate | cytosol | - | NZ_CP075979_1_1088 | -
FASC161ACP: Fatty acid biosynthesis (n-C16:1) | 2 H+ + Malonyl-[acyl-carrier protein] + Myristoyl-ACP (n-C14:0ACP) + Nicotinamide adenine dinucleotide phosphate - reduced -> Acyl carrier protein + CO2 + H2O + Cis-hexadec-9-enoyl-[acyl-carrier protein] (n-C16:1) + Nicotinamide adenine dinucleotide phosphate | cytosol | - | NZ_CP075979_1_1088 | -
KAS_HP: KAS HP | 2 H+ + Malonyl-[acyl-carrier protein] + Myristoyl-ACP (n-C14:0ACP) + Nicotinamide adenine dinucleotide phosphate - reduced -> R-3-hydroxypalmitoyl-[acyl-carrier protein] + Acyl carrier protein + CO2 + Nicotinamide adenine dinucleotide phosphate | cytosol | - | NZ_CP075979_1_1088 | -
FASC141ACP: Fatty acid biosynthesis (n-C14:1) | Dodecanoyl-ACP (n-C12:0ACP) + 2 H+ + Malonyl-[acyl-carrier protein] + Nicotinamide adenine dinucleotide phosphate - reduced -> Acyl carrier protein + CO2 + H2O + Nicotinamide adenine dinucleotide phosphate + Cis-tetradec-7-enoyl-[acyl-carrier protein] (n-C14:1) | cytosol | - | NZ_CP075979_1_1088 | -
KAS13: B-ketoacyl synthetase (octadecanoate) | Acetyl-CoA + 23 H+ + 8 Malonyl-CoA + 16 Nicotinamide adenine dinucleotide phosphate - reduced -> 8 CO2 + 9 Coenzyme A + 7 H2O + 16 Nicotinamide adenine dinucleotide phosphate + Octadecanoate (n-C18:0) | cytosol | 2.3.1.41 | (NZ_CP075979_1_1252 and NZ_CP075979_1_1254) or (NZ_CP075979_1_1254 and NZ_CP075979_1_1257) | -
KAS17: B-ketoacyl synthetase (n-C18:1) | Acetyl-CoA + 22 H+ + 8 Malonyl-CoA + 15 Nicotinamide adenine dinucleotide phosphate - reduced -> 8 CO2 + 9 Coenzyme A + 7 H2O + 15 Nicotinamide adenine dinucleotide phosphate + Octadecenoate (n-C18:1) | cytosol | - | (NZ_CP075979_1_1252 and NZ_CP075979_1_1254) or (NZ_CP075979_1_1254 and NZ_CP075979_1_1257) | -
KAS7: B-ketoacyl synthetase (n-C16:1) | Acetyl-CoA + 19 H+ + 7 Malonyl-CoA + 13 Nicotinamide adenine dinucleotide phosphate - reduced -> 7 CO2 + 8 Coenzyme A + 6 H2O + Hexadecenoate (n-C16:1) + 13 Nicotinamide adenine dinucleotide phosphate | cytosol | - | (NZ_CP075979_1_1252 and NZ_CP075979_1_1254) or (NZ_CP075979_1_1254 and NZ_CP075979_1_1257) | -